Selenocompound metabolism in Cutibacterium acnes KPA171202
Subsystem of 267747.3 (emmamglass/PATHGENN), a genome-scale metabolic model of Cutibacterium acnes KPA171202. It holds 6 reactions and 13 genes.
The model file names no subsystems; reactions are grouped by the subsystem or pathway that their identifiers have in BiGG, VMH, KEGG or MetaCyc, so a group may be only a fragment of its pathway.
Gene identifiers with a prefix, such as brk:CWS35_01960, appear to be sequence matches in KEGG and can belong to other species.

1. ATP:selenate adenylyltransferase (rxn23129_c), EC 2.7.7.4
   Selenate + ATP <=> PPi + Adenylylselenate  (cytosol)
   Genes: brk:CWS35_01960 or dvn:HQ394_03370 or nio:NITINOP_1277 or rop:ROP_09870 or aol:S58_11700

2. Selenocystathionine L-homocysteine-lyase (deaminating) (rxn03379_c), EC 4.4.1.8
   Selenocystathionine + H2O <=> Selenohomocysteine + NH3 + Pyruvate  (cytosol)
   Genes: tez:BKM78_06195 or fpe:Ferpe_0257

3. 5-methyltetrahydropteroyltri-L-glutamate:L-selenohomocysteine Se-methyltransferase (rxn16206_c), EC 2.1.1.13, 2.1.1.14
   5-Methyltetrahydropteroyltri-L-glutamate + Selenohomocysteine <=> Tetrahydropteroyltri-L-glutamate + Selenomethionine  (cytosol)
   Genes: daa:AKL17_2636

4. Hydrogen selenide:NADP+ oxidoreductase (rxn32752_c), EC 1.8.1.-, 1.8.1.9
   Selenite + 3 NADPH + 4 H+ <=> Selenide + 3 H2O + 3 NADP  (cytosol)
   Genes: tac:Ta0984 or pac:PPA2309 or sync:CB0101_05815 or tfa:BW733_11380

5. Selenide,Water Dikinase (rxn27531_c), EC 2.7.9.3
   H2O + ATP + Selenide <=> Selenophosphate + Phosphate + AMP + H+  (cytosol)
   Genes: mbs:MRBBS_2005

6. methaneselenol:NADP+ oxidoreductase (rxn16213_c), EC 1.8.1.9
   Methylselenic acid + 2 NADPH + 3 H+ <=> Methaneselenol + 2 H2O + 2 NADP  (cytosol)
   Genes: tac:Ta0984 or pac:PPA2309 or sync:CB0101_05815 or tfa:BW733_11380

Genes: brk:CWS35_01960, dvn:HQ394_03370, nio:NITINOP_1277, rop:ROP_09870, aol:S58_11700, tez:BKM78_06195, fpe:Ferpe_0257, tac:Ta0984, pac:PPA2309, sync:CB0101_05815, tfa:BW733_11380, daa:AKL17_2636, mbs:MRBBS_2005